Starch and sucrose metabolism in Pelagibacterium halotolerans (strain JCM 15775 / CGMCC 1.7692 / B2)
Subsystem of Path2Models BMID000000141594, a genome-scale metabolic model of Pelagibacterium halotolerans (strain JCM 15775 / CGMCC 1.7692 / B2). It holds 24 reactions and 32 genes.
The model assigns no subsystems; reactions are grouped by the KEGG pathway of their KEGG reaction, so a group may be only a fragment of its pathway. Arrows are two-way because the pipeline did not curate directions.

1. alpha-D-Glucose 6-phosphate ketol-isomerase, EC 5.3.1.9
   beta-D-fructofuranose 6-phosphate(2-) <-> alpha-D-glucose 6-phosphate(2-)  (intracellular)
   Genes: KKY_1442 or MetaCyc_GJXT_1437_MONOMER
   KEGG R02740

2. alpha-D-Glucose 1-phosphate 1,6-phosphomutase, EC 5.4.2.10, 5.4.2.2, 5.4.2.5, 5.4.2.6, 5.4.2.8
   alpha-D-glucose 6-phosphate(2-) <-> alpha-D-glucose 1-phosphate(2-)  (intracellular)
   Genes: KKY_2044 or MetaCyc_GJXT_2039_MONOMER
   KEGG R00959

3. UTP:alpha-D-glucose-1-phosphate uridylyltransferase, EC 2.7.7.9
   H(+) + diphosphate(3-) + UDP-D-glucose(2-) <-> H(+) + UTP (3-) + alpha-D-glucose 1-phosphate(2-)  (intracellular)
   Genes: KKY_2717 or MetaCyc_GJXT_2712_MONOMER
   KEGG R00289

4. UDP-glucose glucophosphohydrolase, EC 3.6.1.45, 3.6.1.8, 3.6.1.9
   H2O + UDP-D-glucose(2-) <-> 2 H(+) + UMP(2-) + alpha-D-glucose 1-phosphate(2-)  (intracellular)
   Genes: KKY_1402
   KEGG R00287

5. ATP:alpha-D-glucose-1-phosphate adenylyltransferase, EC 2.7.7.27
   H(+) + ATP + alpha-D-glucose 1-phosphate(2-) <-> diphosphate(3-) + ADP-D-glucose  (intracellular)
   Genes: KKY_2046 or MetaCyc_GJXT_2041_MONOMER
   KEGG R00948

6. ADP-glucose:1,4-alpha-D-glucan 4-alpha-D-glucosyltransferase, EC 2.4.1.21
   linear maltodextrin + ADP <-> ADP-D-glucose + linear maltodextrin  (intracellular)
   Genes: KKY_2045
   KEGG R02421, R06049

7. 1,4-alpha-D-Glucan:1,4-alpha-D-glucan 6-alpha-D-(1,4-alpha-D-glucano)-transferase, EC 2.4.1.18
   linear maltodextrin <-> starch  (intracellular)
   Genes: KKY_2047
   KEGG R02110, R06186

8. 1,4-alpha-D-Glucan:orthophosphate alpha-D-glucosyltransferase, EC 2.4.1.1
   linear maltodextrin + alpha-D-glucose 1-phosphate(2-) <-> starch + phosphate  (intracellular)
   Genes: KKY_2048
   KEGG R02111, R06185

9. R09995
   alpha,alpha-trehalose <-> starch  (intracellular)
   Genes: KKY_2043
   KEGG R09995

10. 1,4-alpha-D-Glucan:1,4-alpha-D-glucan 4-alpha-D-glycosyltransferase, EC 2.4.1.25
   maltose <-> D-glucopyranose + linear maltodextrin  (intracellular)
   Genes: KKY_421 or KKY_439
   KEGG R05196, R06069

11. UDPglucose:D-glucose-6-phosphate 1-alpha-D-glucosyltransferase, EC 2.4.1.15
   H(+) + UDP + alpha,alpha-trehalose 6-phosphate(2-) <-> alpha-D-glucose 6-phosphate(2-) + UDP-D-glucose(2-)  (intracellular)
   Genes: KKY_2220 or MetaCyc_GJXT_2215_MONOMER
   KEGG R02737, R06226

12. UDP-glucose:NAD+ 6-oxidoreductase, EC 1.1.1.22
   H2O + UDP-D-glucose(2-) + 2 NAD(+) <-> 3 H(+) + 2 NADH(2-) + UDP-alpha-D-glucuronate(3-)  (intracellular)
   Genes: KKY_3139 or MetaCyc_GJXT_3132_MONOMER
   KEGG R00286

13. UDP-glucuronate 4-epimerase, EC 5.1.3.6
   UDP-alpha-D-galacturonate <-> UDP-alpha-D-glucuronate(3-)  (intracellular)
   Genes: KKY_3138
   KEGG R01385

14. UDP-glucose:glycogen 4-alpha-D-glucosyltransferase, EC 2.4.1.12
   UDP + Cellulose <-> UDP-D-glucose(2-) + Cellulose  (intracellular)
   Genes: KKY_995
   KEGG R02889, R06023

15. 1,4-beta-D-Glucan glucohydrolase, EC 3.2.1.21
   H2O + Cellulose <-> beta-D-glucose + Cellulose  (intracellular)
   Genes: KKY_1244 or KKY_432
   KEGG R02887, R06077

16. cellobiose glucohydrolase, EC 3.2.1.21
   H2O + cellobiose <-> 2 beta-D-glucose  (intracellular)
   Genes: KKY_1244 or KKY_432
   KEGG R00026

17. 1,4-(1,3;1,4)-beta-D-Glucan 4-glucanohydrolase, EC 3.2.1.4, 3.2.1.91
   H2O + Cellulose <-> cellobiose + Cellulose  (intracellular)
   Genes: KKY_2926 or KKY_993
   KEGG R02886

18. ATP:D-fructose 6-phosphotransferase, EC 2.7.1.1, 2.7.1.4
   H(+) + ADP + beta-D-fructofuranose 6-phosphate(2-) <-> beta-D-fructofuranose + ATP  (intracellular)
   Genes: KKY_2738 or MetaCyc_GJXT_2733_MONOMER or MetaCyc_GJXT_3347_MONOMER
   KEGG R00760, R00867

19. sucrose alpha-glucohydrolase, EC 3.2.1.20, 3.2.1.21, 3.2.1.22, 3.2.1.26, 3.2.1.48
   sucrose + H2O <-> beta-D-fructofuranose + alpha-D-glucose  (intracellular)
   Genes: KKY_421 or KKY_439
   KEGG R00802, R06088

20. D-Glucoside glucohydrolase, EC 3.2.1.21
   H2O + D-glucoside <-> a primary alcohol + alpha-D-glucose  (intracellular)
   Genes: KKY_1244 or KKY_432
   KEGG R03527

21. maltose glucohydrolase, EC 3.2.1.20
   maltose + H2O <-> 2 alpha-D-glucose  (intracellular)
   Genes: KKY_421 or KKY_439
   KEGG R00028, R06084

22. Trehalose-6-phosphate phosphohydrolase, EC 3.1.3.12
   H2O + alpha,alpha-trehalose 6-phosphate(2-) <-> alpha,alpha-trehalose + phosphate  (intracellular)
   Genes: KKY_2219 or MetaCyc_GJXT_2214_MONOMER
   KEGG R02778, R06228

23. beta-D-Glucose 1-phosphate 1,6-phosphomutase, EC 5.4.2.6
   beta-D-glucose 1-phosphate(2-) <-> beta-D-glucose 6-phosphate(2-)  (intracellular)
   KEGG R02728

24. D-xylose xylohydrolase, EC 3.2.1.37
   H2O + 1,4-beta-D-Xylan <-> D-xylose + 1,4-beta-D-Xylan  (intracellular)
   Genes: KKY_3386 or KKY_p2
   KEGG R01433, R06203

Genes: KKY_1442, MetaCyc_GJXT_1437_MONOMER, KKY_2044, MetaCyc_GJXT_2039_MONOMER, KKY_2717, MetaCyc_GJXT_2712_MONOMER, KKY_3139, MetaCyc_GJXT_3132_MONOMER, KKY_2738, MetaCyc_GJXT_2733_MONOMER, MetaCyc_GJXT_3347_MONOMER, KKY_1402, KKY_1244, KKY_432, KKY_3386, KKY_p2, KKY_421, KKY_439, KKY_2926, KKY_993, KKY_995, KKY_3138, KKY_2220, MetaCyc_GJXT_2215_MONOMER, KKY_2046, MetaCyc_GJXT_2041_MONOMER, KKY_2047, KKY_2219, MetaCyc_GJXT_2214_MONOMER, KKY_2048, KKY_2045, KKY_2043